Valine, leucine and isoleucine degradation in Clostridiales bacterium RUG303 & RUG439 & RUG453 / Firmicutes bacterium CAG:129 (metagenomic species pangenome msp_0777)
Subsystem of Gut microbiome atlas model msp_0777, a genome-scale metabolic model of Clostridiales bacterium RUG303 & RUG439 & RUG453 / Firmicutes bacterium CAG:129 (metagenomic species pangenome msp_0777). It holds 4 reactions.
The model file names no subsystems; reactions are grouped by the subsystem or pathway that their identifiers have in BiGG, VMH, KEGG or MetaCyc, so a group may be only a fragment of its pathway.

1. L-Leucine:2-oxoglutarate aminotransferase, EC 2.6.1.42, 2.6.1.6, 2.6.1.67
   2-Oxoglutarate + L-Leucine <-> L-Glutamate + 4MOP  (cytosol)

2. L-Valine:2-oxoglutarate aminotransferase, EC 2.6.1.42, 2.6.1.6
   2-Oxoglutarate + L-Valine <-> L-Glutamate + 3-Methyl-2-oxobutanoate  (cytosol)

3. L-Isoleucine:2-oxoglutarate aminotransferase, EC 2.6.1.42
   2-Oxoglutarate + L-Isoleucine <-> L-Glutamate + 3MOP  (cytosol)

4. Propanoyl-CoA:carbon-dioxide ligase (ADP-forming), EC 6.4.1.3
   ATP + Propionyl-CoA + H2CO3 -> ADP + Phosphate + H+ + D-methylmalonyl-CoA  (cytosol)